BiGGr 562_28203: Inorganic Ion Transport and Metabolism
Organism: Escherichia coli (genome 562.28203)
118 reactions and 75 genes.
The model file names no subsystems; reactions are grouped by the subsystem or pathway that their identifiers have in BiGG, VMH, KEGG or MetaCyc, so a group may be only a fragment of its pathway.

- ATP(4-) [cytosol] + H2O [cytosol] + sulfate [periplasm] -> ADP(3-) [cytosol] + hydron [cytosol] + phosphate [cytosol] + sulfate [cytosol]. sulfate transport via ABC system (periplasm) (EC 3.6.3.25), encoded by (KMDMHLFH_02488 and KMDMHLFH_02489 and KMDMHLFH_02487 and KMDMHLFH_02490) or (KMDMHLFH_00832 and KMDMHLFH_00831 and KMDMHLFH_00833) or (KMDMHLFH_02487 and KMDMHLFH_02488 and KMDMHLFH_02489 and KMDMHLFH_04199).
- hydron [periplasm] + nitrite [periplasm] <-> hydron [cytosol] + nitrite [cytosol]. nitrite transport in via proton symport, reversible (periplasm), encoded by KMDMHLFH_01336 or KMDMHLFH_03610.
- 2 chloride [periplasm] + hydron [cytosol] -> 2 chloride [cytosol] + hydron [periplasm]. chloride transport out via proton antiport (2:1) (periplasm), encoded by KMDMHLFH_00167.
- hydron [periplasm] + potassium(1+) [periplasm] -> hydron [cytosol] + potassium(1+) [cytosol]. potassium transport in via proton symport (periplasm), encoded by (KMDMHLFH_04132 and KMDMHLFH_01412 and KMDMHLFH_03530) or KMDMHLFH_01363 or KMDMHLFH_04013.
- 4 glutathionate(1-) + 2 hydron + selenite(2-) -> selenodiglutathione(2-) + glutathione disulfide(2-) + 3 H2O in the cytosol. selenate glutathione reductase, no gene assigned.
- selenodiglutathione(2-) + hydron + NADPH(4-) -> glutathioselenol(1-) + glutathionate(1-) + NADP(3-) in the cytosol. selenate glutathione reductase II, no gene assigned.
- glutathioselenol(1-) + NADPH(4-) -> glutathionate(1-) + NADP(3-) + selanide in the cytosol. selenate glutathione reductase III, no gene assigned.
- arsenate(3-) + 2 glutathionate(1-) -> arsenite(3-) + glutathione disulfide(2-) + H2O in the cytosol. arsenate reductase (EC 1.20.4.1), encoded by KMDMHLFH_02541.
- 2 hydron [cytosol] + magnesium(2+) [periplasm] <-> 2 hydron [periplasm] + magnesium(2+) [cytosol]. magnesium (Mg+2) transport in/out via proton antiport (periplasm), no gene assigned.
- Ferroxamine minus Fe(3) [periplasm] + hydron [periplasm] -> Ferroxamine minus Fe(3) [extracellular space] + hydron [cytosol]. Ferroxamine (minus Fe3) secretion (to extracellular), no gene assigned.
- Ferroxamine minus Fe(3) + iron(3+) -> Generic ferrioxamine-Fe-III in the extracellular space. Ferroxamine Fe3-loading reaction (spontaneous), spontaneous (no gene).
- aerobactinate(3-) [cytosol] + hydron [periplasm] -> aerobactinate(3-) [periplasm] + hydron [cytosol]. aerobactin secretion (to periplasm), no gene assigned.
- enterobactin [periplasm] + hydron [periplasm] -> enterobactin [extracellular space] + hydron [cytosol]. enterochelin transport (secretion periplasm), encoded by KMDMHLFH_03282.
- enterobactin + iron(3+) -> Fe-enterobactin in the extracellular space. Enterobactin Fe(III) binding (spontaneous), spontaneous (no gene).
- Fe(III)hydoxamate, unloaded [periplasm] + hydron [periplasm] -> Fe(III)hydoxamate, unloaded [extracellular space] + hydron [cytosol]. Fe(III)hydroxamate unloaded secretion (extracellular), no gene assigned.
- Fe(III)hydoxamate, unloaded + iron(3+) -> Fe(III)hydroxamate in the extracellular space. Fe(III) hydroxamate Fe-loading reaction (spontaneaous), spontaneous (no gene).
- Ferroxamine minus Fe(3) [cytosol] + hydron [periplasm] -> Ferroxamine minus Fe(3) [periplasm] + hydron [cytosol]. Ferroxamine (minus Fe3) secretion (to periplasm), no gene assigned.
- Ferrichrome minus Fe(III) [cytosol] + hydron [periplasm] -> Ferrichrome minus Fe(III) [periplasm] + hydron [cytosol]. Ferrichrome (minus Fe) secretion (to periplasm), no gene assigned.
- Ferrichrome minus Fe(III) [periplasm] + hydron [periplasm] -> Ferrichrome minus Fe(III) [extracellular space] + hydron [cytosol]. Ferrichrome (minus Fe) secretion (to extracellular), no gene assigned.
- Ferrichrome minus Fe(III) + iron(3+) -> Ferrichrome in the extracellular space. Ferrichrome Fe(III)-loading reaction (spontaneous), spontaneous (no gene).
- 4 iron(2+) + 4 hydron + dioxygen -> 4 iron(3+) + 2 H2O in the periplasm. ferroxidase (EC 1.16.3.1), encoded by KMDMHLFH_00132 or KMDMHLFH_03577.
- ATP(4-) [cytosol] + iron(3+) [periplasm] + H2O [cytosol] -> ADP(3-) [cytosol] + iron(3+) [cytosol] + hydron [cytosol] + phosphate [cytosol]. iron (III) transport via ABC system (periplasm to cytoplasm) (EC 3.6.3.30), no gene assigned.
- cadmium(2+) [cytosol] + hydron [periplasm] -> cadmium(2+) [periplasm] + hydron [cytosol]. cadmium (Cd+2) transport out via proton antiport (periplasm), encoded by KMDMHLFH_04196 or KMDMHLFH_00844.
- cadmium(2+) [periplasm] -> cadmium(2+) [cytosol]. cadmium (+2) transport in via permease (no H+), encoded by KMDMHLFH_03289.
- ATP(4-) [cytosol] + cadmium(2+) [cytosol] + H2O [cytosol] -> ADP(3-) [cytosol] + cadmium(2+) [periplasm] + hydron [cytosol] + phosphate [cytosol]. Cadmium (Cd+2) ABC transporter (periplasm) (EC 3.6.3.3, 3.6.3.46), encoded by KMDMHLFH_03719.
- iron(2+) [periplasm] + hydron [periplasm] -> iron(2+) [cytosol] + hydron [cytosol]. iron (II) transport in via proton symport (periplasm), encoded by KMDMHLFH_02458.
- iron(2+) [cytosol] + hydron [periplasm] -> iron(2+) [periplasm] + hydron [cytosol]. iron (Fe+2) transport out via proton antiport (periplasm), encoded by KMDMHLFH_04196.
- ATP(4-) [cytosol] + iron(2+) [periplasm] + H2O [cytosol] -> ADP(3-) [cytosol] + iron(2+) [cytosol] + hydron [cytosol] + phosphate [cytosol]. iron (II) transport via ABC system (periplasm), encoded by KMDMHLFH_03650.
- iron(2+) [periplasm] -> iron(2+) [cytosol]. iron (+2) transport in via permease (no H+), encoded by KMDMHLFH_03289.
- Coprogen unloaded (no Fe(III)) [cytosol] + hydron [periplasm] -> Coprogen unloaded (no Fe(III)) [periplasm] + hydron [cytosol]. Coprogen unloaded secretion, no gene assigned.
- Coprogen unloaded (no Fe(III)) [periplasm] + hydron [periplasm] -> Coprogen unloaded (no Fe(III)) [extracellular space] + hydron [cytosol]. Coprogen unloaded secretion (extracellular), no gene assigned.
- Coprogen unloaded (no Fe(III)) + iron(3+) -> Coprogen in the extracellular space. Coprogen Fe-loading reaction (spontaneaous), spontaneous (no gene).
- 3 hydron [periplasm] + 2 sodium(1+) [cytosol] -> 3 hydron [cytosol] + 2 sodium(1+) [periplasm]. sodium proton antiporter (H:NA is 1.5) (periplasm), encoded by KMDMHLFH_01293.
- calcium(2+) [cytosol] + sodium(1+) [periplasm] <-> calcium(2+) [periplasm] + sodium(1+) [cytosol]. calcium / sodium antiporter (1:1), encoded by KMDMHLFH_03438.
- 2 hydron [periplasm] + sodium(1+) [cytosol] -> 2 hydron [cytosol] + sodium(1+) [periplasm]. sodium proton antiporter (H:NA is 2) (periplasm), encoded by KMDMHLFH_00027.
- hydron [periplasm] + sodium(1+) [cytosol] -> hydron [cytosol] + sodium(1+) [periplasm]. sodium transport out via proton antiport (cytoplasm to periplasm), encoded by KMDMHLFH_00921 or KMDMHLFH_01328.
- hydron [periplasm] + zinc(2+) [cytosol] -> hydron [cytosol] + zinc(2+) [periplasm]. zinc (Zn+2) transport out via proton antiport (periplasm), encoded by KMDMHLFH_04196 or KMDMHLFH_00844.
- ATP(4-) [cytosol] + H2O [cytosol] + zinc(2+) [periplasm] -> ADP(3-) [cytosol] + hydron [cytosol] + phosphate [cytosol] + zinc(2+) [cytosol]. zinc (Zn+2) transport via ABC system (periplasm) (EC 3.6.3.5), encoded by KMDMHLFH_01877 and KMDMHLFH_01876 and KMDMHLFH_01875.
- ATP(4-) [cytosol] + H2O [cytosol] + zinc(2+) [cytosol] -> ADP(3-) [cytosol] + hydron [cytosol] + phosphate [cytosol] + zinc(2+) [periplasm]. Zinc (Zn+2) ABC transporter, efflux (periplasm) (EC 3.6.3.5), encoded by KMDMHLFH_03719.
- zinc(2+) [periplasm] -> zinc(2+) [cytosol]. zinc transport in via permease (no H+), encoded by KMDMHLFH_03289.
- hydron [periplasm] + potassium(1+) [cytosol] -> hydron [cytosol] + potassium(1+) [periplasm]. potassium transport out via proton antiport (periplasm), encoded by KMDMHLFH_03592 or KMDMHLFH_00054 or KMDMHLFH_01328 or KMDMHLFH_00921.
- ATP(4-) [cytosol] + H2O [cytosol] + potassium(1+) [periplasm] -> ADP(3-) [cytosol] + hydron [cytosol] + potassium(1+) [cytosol] + phosphate [cytosol]. Potassium ABC transporter (periplasm) (EC 3.6.3.10, 3.6.3.12), encoded by KMDMHLFH_00703 and KMDMHLFH_00702 and KMDMHLFH_00701.
- Fe(III)hydoxamate, unloaded [cytosol] + hydron [periplasm] -> Fe(III)hydoxamate, unloaded [periplasm] + hydron [cytosol]. Fe(III)hydroxamate unloaded secretion, no gene assigned.
- hydron [periplasm] + mercury(2+) [cytosol] -> hydron [cytosol] + mercury(2+) [periplasm]. mercury (Hg+2) transport out via proton antiport (periplasm), encoded by KMDMHLFH_04196.
- hydron [periplasm] + sulfate [periplasm] -> hydron [cytosol] + sulfate [cytosol]. sulfate transport in via proton symport (periplasm to cytoplasm), encoded by KMDMHLFH_02479.
- 4 copper(1+) + 4 hydron + dioxygen -> 4 copper(2+) + 2 H2O in the periplasm. Cuprous Oxidase (Cu+1) (EC 1.16.3), encoded by KMDMHLFH_00132.
- copper(2+) [periplasm] -> copper(2+) [cytosol]. copper transport in via permease (no H+), encoded by KMDMHLFH_03289.
- ATP(4-) [cytosol] + copper(2+) [cytosol] + H2O [cytosol] -> ADP(3-) [cytosol] + copper(2+) [periplasm] + hydron [cytosol] + phosphate [cytosol]. Copper (Cu+2) ABC transporter (periplasm) (EC 3.6.3, 3.6.3.4), encoded by KMDMHLFH_03719.
- cobalt(2+) [cytosol] + hydron [periplasm] -> cobalt(2+) [periplasm] + hydron [cytosol]. cobalt (Co+2) transport out via proton antiport (periplasm), encoded by KMDMHLFH_00844 or KMDMHLFH_04196.
- cobalt(2+) [periplasm] -> cobalt(2+) [cytosol]. cobalt transport in via permease (no H+), encoded by KMDMHLFH_03289 or KMDMHLFH_04080.
- ATP(4-) [cytosol] + cobalt(2+) [cytosol] + H2O [cytosol] -> ADP(3-) [cytosol] + cobalt(2+) [periplasm] + hydron [cytosol] + phosphate [cytosol]. Cobalt (Co+2) ABC transporter (periplasm), encoded by KMDMHLFH_03719.
- calcium(2+) [cytosol] + hydron [periplasm] -> calcium(2+) [periplasm] + hydron [cytosol]. calcium (Ca+2) transport out via proton antiport (periplasm), encoded by KMDMHLFH_01328.
- hydron [periplasm] + nickel(2+) [cytosol] -> hydron [cytosol] + nickel(2+) [periplasm]. nickle (Ni+2) transport out via proton antiport (periplasm), encoded by KMDMHLFH_04196 or KMDMHLFH_00844.
- ATP(4-) [cytosol] + H2O [cytosol] + nickel(2+) [periplasm] -> ADP(3-) [cytosol] + hydron [cytosol] + nickel(2+) [cytosol] + phosphate [cytosol]. nickel transport via ABC system (uptake, periplasm) (EC 3.6.3.24), encoded by (KMDMHLFH_03730 and KMDMHLFH_03726 and KMDMHLFH_03729 and KMDMHLFH_03727 and KMDMHLFH_03728) or KMDMHLFH_04563.
- ATP(4-) [cytosol] + H2O [cytosol] + nickel(2+) [cytosol] -> ADP(3-) [cytosol] + hydron [cytosol] + nickel(2+) [periplasm] + phosphate [cytosol]. Nickle (Ni+2) ABC transporter (periplasm) (EC 3.6.3.24), encoded by KMDMHLFH_03719.
- nickel(2+) [periplasm] -> nickel(2+) [cytosol]. nickel (+2) transport in via permease (no H+), encoded by KMDMHLFH_04080.
- hydron [periplasm] + manganese(2+) [cytosol] -> hydron [cytosol] + manganese(2+) [periplasm]. manganese (Mn+2) transport out via proton antiport (periplasm), encoded by KMDMHLFH_04196 or KMDMHLFH_00844.
- manganese(2+) [periplasm] -> manganese(2+) [cytosol]. manganese transport in via permease (no H+), encoded by KMDMHLFH_03289.
- hydron [periplasm] + phosphate [periplasm] -> hydron [cytosol] + phosphate [cytosol]. phosphate reversible transport via symport (periplasm), encoded by KMDMHLFH_03737 or KMDMHLFH_03213.
- nitrite [cytosol] + nitrate [periplasm] -> nitrite [periplasm] + nitrate [cytosol]. nitrate transport in via nitrite antiport (periplasm), encoded by KMDMHLFH_01336 or KMDMHLFH_01531.
- Thiosulfate [periplasm] + ATP(4-) [cytosol] + H2O [cytosol] -> Thiosulfate [cytosol] + ADP(3-) [cytosol] + hydron [cytosol] + phosphate [cytosol]. Thiosulfate transport via ABC system (periplasm), encoded by (KMDMHLFH_02488 and KMDMHLFH_02487 and KMDMHLFH_02489 and KMDMHLFH_04199) or (KMDMHLFH_02487 and KMDMHLFH_02490 and KMDMHLFH_02489 and KMDMHLFH_02488).
- Generic ferrioxamine-Fe-III [periplasm] + ATP(4-) [cytosol] + H2O [cytosol] -> Generic ferrioxamine-Fe-III [cytosol] + ADP(3-) [cytosol] + hydron [cytosol] + phosphate [cytosol]. Ferroxamine transport via ABC system (periplasm), encoded by KMDMHLFH_00164 and KMDMHLFH_00165 and KMDMHLFH_00163.
- 2 Generic ferrioxamine-Fe-III + FADH2(2-) -> FAD + 2 Ferroxamine minus Fe(3) + 2 iron(2+) + 2 hydron in the cytosol. Ferroxamine reductase, encoded by KMDMHLFH_04756.
- 2 Generic ferrioxamine-Fe-III + FMNH2(2-) -> 2 Ferroxamine minus Fe(3) + FMN + 2 iron(2+) + 2 hydron in the cytosol. Ferroxamine reductase, encoded by KMDMHLFH_04756.
- 2 Generic ferrioxamine-Fe-III + 1,5-dihydroriboflavin -> 2 Ferroxamine minus Fe(3) + 2 iron(2+) + 2 hydron + riboflavin in the cytosol. Ferroxamine reductase, encoded by KMDMHLFH_04756.
- Fe-enterobactin [periplasm] + ATP(4-) [cytosol] + H2O [cytosol] -> Fe-enterobactin [cytosol] + ADP(3-) [cytosol] + hydron [cytosol] + phosphate [cytosol]. Fe-enterobactin transport via ABC system (periplasm), encoded by KMDMHLFH_00601 and KMDMHLFH_00604 and KMDMHLFH_00602 and KMDMHLFH_00600.
- 2 Fe-enterobactin + FADH2(2-) -> FAD + 2 enterobactin + 2 iron(2+) + 2 hydron in the cytosol. Fe-enterobactin reduction (Fe(III)-unloading), no gene assigned.
- enterobactin + 3 H2O -> 3 N-(2,3-dihydroxybenzoyl)-L-serinate + 3 hydron in the cytosol. Enterochelin Esterase (EC 3.1.1), encoded by KMDMHLFH_00596.
- 2 Fe-enterobactin + 1,5-dihydroriboflavin -> 2 enterobactin + 2 iron(2+) + 2 hydron + riboflavin in the cytosol. Fe-enterobactin reduction (Fe(III)-unloading), no gene assigned.
- 2 Fe-enterobactin + FMNH2(2-) -> FMN + 2 enterobactin + 2 iron(2+) + 2 hydron in the cytosol. Fe-enterobactin reduction (Fe(III)-unloading), no gene assigned.
- Fe-enterobactin + H2O -> 2-3-dihydroxybenzoylserine trimer-Fe-III in the cytosol. Enterochelin Esterase (Fe containing), encoded by KMDMHLFH_00596.
- 2 2-3-dihydroxybenzoylserine trimer-Fe-III + NADPH(4-) -> 2 2-3-dihydroxybenzoylserine trimer + 2 iron(2+) + 3 hydron + NADP(3-) in the cytosol. Fe(III)-(2,3-dihydroxybenzoylserine)3 reductase via NADPH, encoded by KMDMHLFH_03314.
- 2 Fe-enterobactin + NADPH(4-) -> 2 enterobactin + 2 iron(2+) + hydron + NADP(3-) in the cytosol. Fe-enterobactin reduction via nadph, encoded by KMDMHLFH_03314.
- Ferrichrome [periplasm] + ATP(4-) [cytosol] + H2O [cytosol] -> Ferrichrome [cytosol] + ADP(3-) [cytosol] + hydron [cytosol] + phosphate [cytosol]. Ferrichrome transport via ABC system (periplasm), encoded by KMDMHLFH_00165 and KMDMHLFH_00164 and KMDMHLFH_00163.
- 2 Ferrichrome + FADH2(2-) -> FAD + 2 Ferrichrome minus Fe(III) + 2 iron(2+) + 2 hydron in the cytosol. Ferrichrome reductase, no gene assigned.
- 2 Ferrichrome + FMNH2(2-) -> 2 Ferrichrome minus Fe(III) + FMN + 2 iron(2+) + 2 hydron in the cytosol. Ferrichrome reductase, no gene assigned.
- 2 Ferrichrome + 1,5-dihydroriboflavin -> 2 Ferrichrome minus Fe(III) + 2 iron(2+) + 2 hydron + riboflavin in the cytosol. Ferrichrome reductase, no gene assigned.
- Thiosulfate + hydrogen cyanide -> hydron + sulfite + thiocyanate in the periplasm. Cyanide sulfurtransferase (periplasmic), encoded by KMDMHLFH_01423.
- ATP(4-) [cytosol] + copper(1+) [cytosol] + H2O [cytosol] -> ADP(3-) [cytosol] + copper(1+) [periplasm] + hydron [cytosol] + phosphate [cytosol]. Copper (Cu +1) ABC transporter (periplasm) (EC 3.6.3.54), encoded by KMDMHLFH_00532.
- ATP(4-) [cytosol] + H2O [cytosol] + mercury(2+) [cytosol] -> ADP(3-) [cytosol] + hydron [cytosol] + mercury(2+) [periplasm] + phosphate [cytosol]. Mercury (Hg+2) ABC transporter (periplasm), encoded by KMDMHLFH_03719.
- 2 Aerobactin + FADH2(2-) -> FAD + 2 aerobactinate(3-) + 2 iron(2+) + 2 hydron in the cytosol. Aerobactin reductase, no gene assigned.
- 2 Aerobactin + FMNH2(2-) -> FMN + 2 aerobactinate(3-) + 2 iron(2+) + 2 hydron in the cytosol. Aerobactin reductase, no gene assigned.
- 2 Aerobactin + 1,5-dihydroriboflavin -> 2 aerobactinate(3-) + 2 iron(2+) + 2 hydron + riboflavin in the cytosol. Aerobactin reductase, no gene assigned.
- silver(1+) [cytosol] + hydron [extracellular space] -> silver(1+) [extracellular space] + hydron [cytosol]. silver transport out via proton antiport, encoded by KMDMHLFH_00582 and KMDMHLFH_00584 and KMDMHLFH_00583 and KMDMHLFH_00585.
- 2 Coprogen + FADH2(2-) -> 2 Coprogen unloaded (no Fe(III)) + FAD + 2 iron(2+) + 2 hydron in the cytosol. Coprogen(Fe(III)) reductase, no gene assigned.
- 2 Coprogen + FMNH2(2-) -> 2 Coprogen unloaded (no Fe(III)) + FMN + 2 iron(2+) + 2 hydron in the cytosol. Coprogen(Fe(III)) reductase, no gene assigned.
- 2 Coprogen + 1,5-dihydroriboflavin -> 2 Coprogen unloaded (no Fe(III)) + 2 iron(2+) + 2 hydron + riboflavin in the cytosol. Coprogen(Fe(III)) reductase, no gene assigned.
- ammonium [periplasm] <-> ammonium [cytosol]. ammonia reversible transport (periplasm), encoded by KMDMHLFH_00493.
- ATP(4-) [cytosol] + H2O [cytosol] + phosphate [periplasm] -> ADP(3-) [cytosol] + hydron [cytosol] + 2 phosphate [cytosol]. phosphate transport via ABC system (uptake, periplasm) (EC 3.6.3.27), encoded by KMDMHLFH_03991 and KMDMHLFH_03993 and KMDMHLFH_03994 and KMDMHLFH_03992.
- ATP(4-) [cytosol] + H2O [cytosol] + tungstate [periplasm] -> ADP(3-) [cytosol] + hydron [cytosol] + phosphate [cytosol] + tungstate [cytosol]. tungstate transport via ABC system (periplasm) (EC 3.6.3.55), encoded by KMDMHLFH_00832 and KMDMHLFH_00831 and KMDMHLFH_00833.
- ATP(4-) [cytosol] + H2O [cytosol] + molybdate [periplasm] -> ADP(3-) [cytosol] + hydron [cytosol] + molybdate [cytosol] + phosphate [cytosol]. molybdate transport via ABC system (periplasm) (EC 3.6.3.29), encoded by (KMDMHLFH_00832 and KMDMHLFH_00831 and KMDMHLFH_00833) or (KMDMHLFH_02487 and KMDMHLFH_02488 and KMDMHLFH_02489 and KMDMHLFH_04199) or (KMDMHLFH_02490 and KMDMHLFH_02487 and KMDMHLFH_02488 and KMDMHLFH_02489).
- ATP(4-) [cytosol] + H2O [cytosol] + magnesium(2+) [periplasm] -> ADP(3-) [cytosol] + hydron [cytosol] + magnesium(2+) [cytosol] + phosphate [cytosol]. Magnesium (Mg+2) ABC transporter (ubtake, periplasm) (EC 3.6.3.2), encoded by KMDMHLFH_04563.
- Fe(III)hydroxamate [periplasm] + ATP(4-) [cytosol] + H2O [cytosol] -> Fe(III)hydroxamate [cytosol] + ADP(3-) [cytosol] + hydron [cytosol] + phosphate [cytosol]. Ferric-dicitrate transport via ABC system (periplasm), encoded by KMDMHLFH_00163 and KMDMHLFH_00164 and KMDMHLFH_00165.
- 2 Fe(III)hydroxamate + FMNH2(2-) -> 2 Fe(III)hydoxamate, unloaded + FMN + 2 iron(2+) + 2 hydron in the cytosol. Fe(III)hydroxamate reductase, no gene assigned.
- 2 Fe(III)hydroxamate + 1,5-dihydroriboflavin -> 2 Fe(III)hydoxamate, unloaded + 2 iron(2+) + 2 hydron + riboflavin in the cytosol. Fe(III)hydroxamate reductase, no gene assigned.
- 2 Fe(III)hydroxamate + FADH2(2-) -> FAD + 2 Fe(III)hydoxamate, unloaded + 2 iron(2+) + 2 hydron in the cytosol. Fe(III)hydroxamate reductase, no gene assigned.
- magnesium(2+) [periplasm] -> magnesium(2+) [cytosol]. magnesium (+2) transport in via diffusion, encoded by KMDMHLFH_04080.
- 2-3-dihydroxybenzoylserine trimer-Fe-III [periplasm] + ATP(4-) [cytosol] + H2O [cytosol] -> 2-3-dihydroxybenzoylserine trimer-Fe-III [cytosol] + ADP(3-) [cytosol] + hydron [cytosol] + phosphate [cytosol]. 23dhbsz3 Fe III transport via ABC system periplasm, encoded by KMDMHLFH_00600 and KMDMHLFH_00601 and KMDMHLFH_00602 and KMDMHLFH_00604.
- ATP(4-) [cytosol] + H2O [cytosol] + selenate [periplasm] -> ADP(3-) [cytosol] + hydron [cytosol] + phosphate [cytosol] + selenate [cytosol]. selenatenate transport via ABC system (periplasm), encoded by (KMDMHLFH_02488 and KMDMHLFH_02487 and KMDMHLFH_02490 and KMDMHLFH_02489) or (KMDMHLFH_02488 and KMDMHLFH_02487 and KMDMHLFH_04199 and KMDMHLFH_02489).
- menaquinol-8 + selenate -> H2O + menaquinone-8 + selenite(2-) in the cytosol. selenate reductase, encoded by GAP.
- chloride [periplasm] -> chloride [cytosol]. chloride ion transport in via diffusion (periplasm), encoded by KMDMHLFH_01615.
- phosphate [cytosol] -> phosphate [periplasm]. phosphate export via facillated diffusion (periplasm), encoded by KMDMHLFH_04312.
- 2 Fe(III)dicitrate + NADPH(4-) -> 4 citrate(3-) + 2 iron(2+) + hydron + NADP(3-) in the cytosol. Ferric-dicitrate reductase via nadph, encoded by KMDMHLFH_03314.
- ATP(4-) [cytosol] + H2O [cytosol] + selenite(2-) [periplasm] -> ADP(3-) [cytosol] + hydron [cytosol] + phosphate [cytosol] + selenite(2-) [cytosol]. selenite ABC transporter (periplasm), encoded by (KMDMHLFH_02488 and KMDMHLFH_02487 and KMDMHLFH_02490 and KMDMHLFH_02489) or (KMDMHLFH_02488 and KMDMHLFH_02487 and KMDMHLFH_04199 and KMDMHLFH_02489).
- dioxygen [periplasm] <-> dioxygen [cytosol]. o2 transport via diffusion (periplasm), spontaneous (no gene).
- hydrogen sulfide + 2 dioxygen -> 2 hydron + sulfate in the cytosol. Hydrogen sulfide oxidation, no gene assigned.
- FMNH2(2-) + isethionate + dioxygen -> FMN + (Z)-1,2-ethenediol + H2O + hydron + sulfite in the cytosol. FMNH2-dependent monooxygenase, encoded by KMDMHLFH_01026.
- ethanesulfonate + FMNH2(2-) + dioxygen -> FMN + acetaldehyde + H2O + hydron + sulfite in the cytosol. FMNH2-dependent monooxygenase (ethanesulfonate), encoded by KMDMHLFH_01026.
- butane-1-sulfonate + FMNH2(2-) + dioxygen -> FMN + butanal + H2O + hydron + sulfite in the cytosol. FMNH2-dependent monooxygenase (butanesulfonate), encoded by KMDMHLFH_01026.
- FMNH2(2-) + dioxygen + sulfonatoacetate -> FMN + glyoxylate + H2O + hydron + sulfite in the cytosol. FMNH2-dependent monooxygenase (sulfoacetate), encoded by KMDMHLFH_01026.
- FMNH2(2-) + methanesulfonate + dioxygen -> FMN + formaldehyde + H2O + hydron + sulfite in the cytosol. FMNH2-dependent monooxygenase (methanesulfonate), encoded by KMDMHLFH_01026.
- nitric oxide [periplasm] <-> nitric oxide [cytosol]. NO transport (diffusion), spontaneous (no gene).
- dinitrogen oxide [periplasm] <-> dinitrogen oxide [cytosol]. nitrious oxide transport (diffusion), spontaneous (no gene).
- aerobactinate(3-) + iron(3+) -> Aerobactin in the extracellular space. Aerobactin Fe-loading reaction (spontaneous), spontaneous (no gene).
- sulfur dioxide [periplasm] <-> sulfur dioxide [cytosol]. SO2 transport via diffusion (periplasm), spontaneous (no gene).
- 2 citrate(3-) + iron(3+) -> Fe(III)dicitrate in the extracellular space. Dicitrate Fe(III) binding (spontaneous), spontaneous (no gene).
- Fe(III)dicitrate [periplasm] + ATP(4-) [cytosol] + H2O [cytosol] -> ADP(3-) [cytosol] + 2 citrate(3-) [cytosol] + iron(3+) [cytosol] + hydron [cytosol] + phosphate [cytosol]. Iron transport from ferric-dicitrate via ABC system (periplasm), encoded by GAP.
- acetyl-CoA(4-) + (aminomethyl)phosphonate(1-) -> (acetamidomethyl)phosphonate(1-) + coenzyme A(4-) in the cytosol. aminoalkylphosphonate N-acetyltransferase, encoded by GAP.